Pathway: Chlorocyclohexane and chlorobenzene degradation - Synechococcus sp. LA31
KEGG pathway synl00361
Organism: Synechococcus sp. LA31 (Prokaryotes > Bacteria > Cyanobacteriota > Synechococcus)
Genes are placed on KEGG's reference pathway by orthology. The organism may not use every step.
Only part of this genome's gene assignments is listed here.
Class: Metabolism > Xenobiotics biodegradation and metabolism

[Reactions]
* Tetrachlorohydroquinone => 2,3,6-Trichlorohydroquinone. Tetrachlorohydroquinone + 2 Glutathione <=> 2,3,6-Trichlorohydroquinone + Glutathione disulfide + Hydrochloric acid (R05402, EC 1.21.4.5). Catalysed by tetrachlorohydroquinone reductive dehalogenase: KJJ24_04675.
* 2,3,6-Trichlorohydroquinone => 2,6-Dichlorohydroquinone. 2,3,6-Trichlorohydroquinone + 2 Glutathione <=> 2,6-Dichlorohydroquinone + Glutathione disulfide + Hydrochloric acid (R05403, EC 1.21.4.5). Catalysed by tetrachlorohydroquinone reductive dehalogenase: KJJ24_04675.
* 2,5-Dichloro-carboxymethylenebut-2-en-4-olide => 2,5-Dichloro-4-oxohex-2-enedioate. 2,5-Dichloro-carboxymethylenebut-2-en-4-olide + H2O <=> 2,5-Dichloro-4-oxohex-2-enedioate (R06835, EC 3.1.1.45). Catalysed by carboxymethylenebutenolidase: KJJ24_11245.
* cis-2-Chloro-4-carboxymethylenebut-2-en-1,4-olide => 2-Chloromaleylacetate. cis-2-Chloro-4-carboxymethylenebut-2-en-1,4-olide + H2O <=> 2-Chloromaleylacetate (R05511, EC 3.1.1.45). Catalysed by carboxymethylenebutenolidase: KJJ24_11245.
* trans-4-Carboxymethylenebut-2-en-4-olide => 2-Maleylacetate. trans-4-Carboxymethylenebut-2-en-4-olide + H2O <=> 2-Maleylacetate (R06838, EC 3.1.1.45). Catalysed by carboxymethylenebutenolidase: KJJ24_11245.
* cis-4-Carboxymethylenebut-2-en-4-olide => 2-Maleylacetate. cis-4-Carboxymethylenebut-2-en-4-olide + H2O <=> 2-Maleylacetate (R03893, EC 3.1.1.45). Catalysed by carboxymethylenebutenolidase: KJJ24_11245.
* Protoanemonin => cis-Acetylacrylate. Protoanemonin + H2O <=> cis-Acetylacrylate (R05510, EC 3.1.1.45). Catalysed by carboxymethylenebutenolidase: KJJ24_11245.
* 2,3,5-Trichlorodienelactone => 2,3,5-Trichloromaleylacetate. 2,3,5-Trichlorodienelactone + H2O <=> 2,3,5-Trichloromaleylacetate (R09136, EC 3.1.1.45). Catalysed by carboxymethylenebutenolidase: KJJ24_11245.
